L-tyrosine biosynthesis III in an organism or community that the file does not name
Subsystem of B_producta (DriesClose/Validation-PaRMMoSaHN), a genome-scale metabolic model of an organism or community that the file does not name. It holds 3 reactions and 2 genes.

- Chorismate => Prephenate in the cytosol. Chorismate pyruvatemutase (EC 5.4.99.5), encoded by OCPOBL_04885.
- Oxaloacetate + Pretyrosine <=> L-Aspartate + Prephenate in the cytosol. L-arogenate:2-oxoglutarate aminotransferase (EC 2.6.1.78), encoded by OCPOBL_04985.
- 2-Oxoglutarate + Pretyrosine <=> L-Glutamate + Prephenate in the cytosol. L-arogenate:2-oxoglutarate aminotransferase (EC 2.6.1.79), encoded by OCPOBL_04985.